Roseibacterium-elongatum (paromita98/RECONSTRUCTION-OF-GENOME-SCALE-METABOLIC-MODEL): pentose phosphate pathway (partial)
Organism: Roseicyclus elongatus
11 reactions and 2 genes.

reaction | equation | compartment | EC | gene rule | PMID
D-Ribulose-5-phosphate 3-epimerase | D-Ribulose5-phosphate ⇌ D-Xylulose5-phosphate | cytosol | 5.1.3.1 | NZ_CP004372_1_409752_410360 | -
D-Fructose 6-phosphate:D-glyceraldehyde-3-phosphate glycolaldehyde transferase | D-fructose-6-phosphate + Glyceraldehyde3-phosphate ⇌ D-Xylulose5-phosphate + D-Erythrose4-phosphate | cytosol | 2.2.1.1 | NZ_CP004372_1_2388021_2386009 | -
Sedoheptulose-7-phosphate:D-glyceraldehyde-3-phosphate glycolaldehyde transferase | Glyceraldehyde3-phosphate + Sedoheptulose7-phosphate ⇌ ribose-5-phosphate + D-Xylulose5-phosphate | cytosol | 2.2.1.1 | NZ_CP004372_1_2388021_2386009 | -
sedoheptulose-7-phosphate:D-glyceraldehyde-3-phosphate glycolaldehydetransferase | ribose-5-phosphate + Aminofructose 6-phosphate ⇌ Sedoheptulose7-phosphate + Iminoerythrose 4-phosphate | cytosol | 2.2.1.1 | NZ_CP004372_1_2388021_2386009 | -
D-Sedoheptulose-7-phosphate:thiamin diphosphate glycolaldehydetransferase | TPP + Sedoheptulose7-phosphate ⇌ ribose-5-phosphate + 2-(1,2-Dihydroxyethyl)-TPP | cytosol | 2.2.1.1 | NZ_CP004372_1_2388021_2386009 | -
D-xylulose-5-phosphate:thiamin diphosphate glycolaldehydetransferase | TPP + D-Xylulose5-phosphate ⇌ Glyceraldehyde3-phosphate + 2-(1,2-Dihydroxyethyl)-TPP | cytosol | 2.2.1.1 | NZ_CP004372_1_2388021_2386009 | -
Sedoheptulose-7-phosphate:D-glyceraldehyde-3-phosphate glycolaldehyde transferase | Glyceraldehyde3-phosphate + Sedoheptulose7-phosphate ⇌ D-Xylulose5-phosphate + alpha-D-Ribose 5-phosphate | cytosol | 2.2.1.1 | NZ_CP004372_1_2388021_2386009 | -
beta-D-Fructose 6-phosphate:D-glyceraldehyde-3-phosphate glycolaldehyde transferase | Glyceraldehyde3-phosphate + 6-O-phosphonato-beta-D-fructofuranose ⇌ D-Xylulose5-phosphate + D-Erythrose4-phosphate | cytosol | 2.2.1.1 | NZ_CP004372_1_2388021_2386009 | -
sedoheptulose-7-phosphate:D-glyceraldehyde-3-phosphate glycolaldehydetransferase | Aminofructose 6-phosphate + alpha-D-Ribose 5-phosphate ⇌ Sedoheptulose7-phosphate + Iminoerythrose 4-phosphate | cytosol | 2.2.1.1 | NZ_CP004372_1_2388021_2386009 | -
D-Sedoheptulose-7-phosphate:thiamin diphosphate glycolaldehydetransferase | TPP + Sedoheptulose7-phosphate ⇌ 2-(1,2-Dihydroxyethyl)-TPP + alpha-D-Ribose 5-phosphate | cytosol | 2.2.1.1 | NZ_CP004372_1_2388021_2386009 | -
Ribulose Phosphate 3 Epimerase | L-ribulose-5-phosphate ⇌ L-Xylulose 5-phosphate | cytosol | 5.1.3.1 | NZ_CP004372_1_409752_410360 | -

Genes: NZ_CP004372_1_2388021_2386009, NZ_CP004372_1_409752_410360